CP060288 (sDiegoMart/coralme): Valine, leucine and isoleucine degradation
Organism: an organism or community that the file does not name
7 reactions and 4 genes.
The model file names no subsystems; reactions are grouped by the subsystem or pathway that their identifiers have in BiGG, VMH, KEGG or MetaCyc, so a group may be only a fragment of its pathway.

1. 2-oxoisovalerate dehydrogenase (acylating; 3-methyl-2-oxopentanoate), EC 1.3.99.3, 1.3.8.7
   FAD + 2-Methylbutanoyl-CoA -> FADH2 + Trans-2-Methylbut-2-enoyl-CoA  (cytosol)
   Genes: G_PA14_52900 [H7683_01830]
   Rhea 43780, 43781; MetaNetX MNXR95306

2. 2 Methylprop 2 enoyl CoA  2 Methylbut 2 enoyl CoA, EC 4.2.1.17
   H2O + Trans-2-Methylbut-2-enoyl-CoA <-> (S)-3-Hydroxy-2-methylbutyryl-CoA  (cytosol)
   Rhea 31122, 31121; KEGG R04204; MetaNetX MNXR97894

3. 3 hydroxyacyl CoA dehydrogenase  2 Methylacetoacetyl CoA, EC 1.1.1.178, 1.1.1.35
   NAD+ + (S)-3-Hydroxy-2-methylbutyryl-CoA <-> H+ + NADH + 2-Methyl-3-acetoacetyl-CoA  (cytosol)
   Rhea 13284, 13283; KEGG R04203; MetaNetX MNXR100550

4. 2-Methylacetyl-CoA thiolase, EC 2.3.1.16, 2.3.1.9
   CoA + 2-Methyl-3-acetoacetyl-CoA -> Acetyl-CoA + Propanoyl-CoA  (cytosol)
   Rhea 30722, 30720; KEGG R00927; MetaNetX MNXR95195

5. Methylcrotonoyl-CoA carboxylase, EC 6.4.1.4
   ATP + Bicarbonate + 3-Methylbut-2-enoyl-CoA -> ADP + Phosphate + H+ + 3-Methylglutaconyl-CoA  (cytosol)
   Genes: G_PA14_38460 [H7683_21260] and G_PA14_38480 [H7683_21250]
   KEGG R04138; MetaNetX MNXR101411

6. Methylglutaconyl-CoA hydratase, EC 4.2.1.18
   H2O + 3-Methylglutaconyl-CoA -> Hydroxymethylglutaryl CoA  (cytosol)
   Genes: G_PA14_38470 [H7683_21255]
   MetaNetX MNXR101513

7. 3-hydroxyacyl-CoA dehydratase (3-hydroxyisobutyryl-CoA) (mitochondria), EC 4.2.1.17
   H2O + 2-Methylprop-2-enoyl-CoA -> (S)-3-Hydroxyisobutyryl-CoA  (cytosol)
   Rhea 31177, 31176; KEGG R04224; MetaNetX MNXR138263